Coenzyme B12 biosynthesis in Ralstonia pseudosolanacearum GMI1000
Subsystem of Ralstonia solanacearum GMI1000 SEED model (ModelSEED/ProjectNotebooks), a genome-scale metabolic model of Ralstonia pseudosolanacearum GMI1000. It holds 25 reactions and 15 genes.

1. precorrin-6Y:NADP+ oxidoreductase, EC 1.3.1.54
   NADP + Precorrin 6B <-> NADPH + H+ + Precorrin 6A  (cytosol)
   Genes: peg.4058

2. adenosylcobyric acid:(R)-1-aminopropan-2-ol ligase (ADP-forming), EC 6.3.1.10
   ATP + 1-Aminopropan-2-ol + Adenosylcobyric acid <-> ADP + Phosphate + H+ + Adenosyl cobinamide  (cytosol)
   Genes: peg.2392

3. Adenosyl cobinamide kinase, EC 2.7.1.156
   ATP + Adenosyl cobinamide <-> ADP + H+ + Adenosyl cobinamide phosphate  (cytosol)
   Genes: peg.2391

4. adenosylcobyric acid:(R)-1-aminopropan-2-yl phosphate ligase, EC 6.3.1.10
   ATP + (R)-1-Aminopropan-2-yl phosphate + Adenosylcobyric acid <-> ADP + Phosphate + 2 H+ + Adenosyl cobinamide phosphate  (cytosol)
   Genes: peg.2392

5. rxn04413, EC 2.7.1.156
   GTP + Adenosyl cobinamide <-> GDP + H+ + Adenosyl cobinamide phosphate  (cytosol)
   Genes: peg.2391

6. ATP:cobinamide Cobeta-adenosyltransferase, EC 2.5.1.17
   ATP + Cobinamide <-> Triphosphate + Adenosyl cobinamide  (cytosol)
   Genes: (peg.2663) or (peg.4056)

7. cob(I)alamin adenosyltransferase, EC 2.5.1.17
   ATP + Cbl <-> Calomide + Triphosphate  (cytosol)
   Genes: (peg.2663) or (peg.4056)

8. S-Adenosyl-L-methionine:precorrin-4 C20-methyltransferase, EC 2.1.1.130
   S-Adenosyl-L-methionine + H+ + Precorrin 2 <-> S-Adenosyl-homocysteine + Precorrin 3A  (cytosol)
   Genes: peg.4061

9. rxn07588, EC 2.1.1.-, 2.1.1.132
   S-Adenosyl-L-methionine + Cobalt-precorrin 6B <-> S-Adenosyl-homocysteine + H+ + Cobalt-precorrin 7  (cytosol)
   Genes: peg.4064

10. cobalt-precorrin-4 methyltransferase, EC 2.1.1.133
   S-Adenosyl-L-methionine + Cobalt-precorrin 4 <-> S-Adenosyl-homocysteine + Cobalt-precorrin 5  (cytosol)
   Genes: peg.4060

11. S-adenosyl-L-methionine:cobalt-factor-II C20-methyltransferase, EC 2.1.1.151
   S-Adenosyl-L-methionine + Cobalt-precorrin 2 <-> S-Adenosyl-homocysteine + H+ + Cobalt-precorrin 3  (cytosol)
   Genes: peg.4061

12. S-Adenosyl-L-methionine:precorrin-3B C17-methyltransferase, EC 2.1.1.131
   S-Adenosyl-L-methionine + Precorrin 3B <-> S-Adenosyl-homocysteine + 2 H+ + Precorrin 4  (cytosol)
   Genes: peg.4058

13. rxn07587, EC 2.1.1.195
   S-Adenosyl-L-methionine + Cobalt-precorrin 5B <-> S-Adenosyl-homocysteine + H+ + Cobalt-precorrin 6  (cytosol)
   Genes: peg.4062

14. S-Adenosyl-L-methionine:1-precorrin-6Y C5,15-methyltransferase, EC 2.1.1.132
   2 S-Adenosyl-L-methionine + Precorrin 6B <-> CO2 + 2 S-Adenosyl-homocysteine + 2 H+ + Precorrin 8  (cytosol)
   Genes: peg.4064

15. S-adenosyl-L-methionine:precorrin-4 C11 methyltransferase, EC 2.1.1.133
   S-Adenosyl-L-methionine + Precorrin 4 <-> S-Adenosyl-homocysteine + H+ + Precorrin 5  (cytosol)
   Genes: peg.4060

16. precorrin-3B C17-methyltransferase, EC 2.1.1.131
   S-Adenosyl-L-methionine + Cobalt-precorrin 3 <-> S-Adenosyl-homocysteine + H+ + Cobalt-precorrin 4  (cytosol)
   Genes: peg.4058

17. Precorrin 8X 11,12-methylmutase, EC 5.4.1.2
   H+ + Precorrin 8 <-> Hydrogenobyrinate  (cytosol)
   Genes: peg.4063

18. Hydrogenobyrinate  <=> Hydrogenobyrinate a,c diamide
   H2O + 2 ATP + 2 L-Glutamine + Hydrogenobyrinate <-> 2 ADP + PPi + 2 L-Glutamate + Hydrogenobyrinate diamide  (cytosol)
   Genes: peg.4055

19. rxn06979, EC 6.3.1.-
   2 H2O + 2 ATP + 2 L-Glutamine + Cobyrinate <-> 2 ADP + 2 Phosphate + 2 L-Glutamate + 2 H+ + Cob(II)yrinate diamide  (cytosol)
   Genes: peg.4055

20. cob(II)yrinic acid-a,c-diamide:FMN oxidoreductase, EC 1.16.8.1
   flavin_mononucleotide reduced_C17H22N4O9P + 2 Cob(II)yrinate diamide <-> FMN + 2 H+ + 2 Cob(I)yrinate diamide  (cytosol)
   Genes: peg.4054

21. precorrin-6A reductase, EC 1.3.1.54
   NADPH + H+ + Cobalt-precorrin 6 <-> NADP + Cobalt-precorrin 6B  (cytosol)
   Genes: peg.4058

22. rxn07586, EC 3.7.1.12
   H2O + Cobalt-precorrin 5 <-> H+ + Acetaldehyde + Cobalt-precorrin 5B  (cytosol)
   Genes: peg.4059

23. precorrin-8X methylmutase, EC 5.4.1.2
   Cobalt-precorrin 8 <-> Cobyrinate  (cytosol)
   Genes: peg.4063

24. S-Adenosyl-L-methionine:uroporphyrin-III C-methyltransferase, EC 1.3.1.76
   NAD + Precorrin 2 <-> NADH + H+ + Sirohydrochlorin  (cytosol)
   Genes: peg.2420

25. sirohydrochlorin cobalt-lyase, EC 4.99.1.3
   2 H+ + Co2+ + Sirohydrochlorin <-> Cobalt-precorrin 2  (cytosol)
   Genes: (peg.2418) or (peg.4063)

Genes: peg.4058, peg.2391, peg.4059, peg.2392, peg.4055, peg.4064, peg.4060, peg.4061, peg.4063, peg.2418, peg.2663, peg.4056, peg.4062, peg.4054, peg.2420